One subsystem of iGC535_Benzene (abzuniga22/gem3), a genome-scale metabolic model of Nitrosomonas europaea: 1 reaction.

Boundary reactions, exit, leaves the system: Chlorobenzene.

Subsystem: Exchange reaction